One subsystem of iLF82_1304 (pascalaldo/bigg_models_data), a genome-scale metabolic model of an organism or community that the file does not name: 141 reactions and 85 genes.
The model file names no subsystems; reactions are grouped by the subsystem or pathway that their identifiers have in BiGG, VMH, KEGG or MetaCyc, so a group may be only a fragment of its pathway.

reaction | equation | compartment | EC | gene rule | PMID
2',3'-cyclic-nucleotide phosphodiesterase (UMP) (periplasm) | 2',3'-Cyclic UMP + H2O => 3'-UMP + H+ | periplasm | 3.1.4.16 | LF82_0344 | -
3'-nucleotidase (UMP) (periplasm) | 3'-UMP + H2O => Phosphate + Uridine | periplasm | 3.1.3.6 | LF82_0344 | -
2',3'-cyclic-nucleotide phosphodiesterase (CMP) (periplasm) | 2',3'-Cyclic CMP + H2O => 3'-cmp + H+ | periplasm | 3.1.4.16 | LF82_0344 | -
3'-nucleotidase (CMP) (periplasm) | 3'-cmp + H2O => Cytidine + Phosphate | periplasm | 3.1.3.6 | LF82_0344 | -
2',3'-cyclic-nucleotide phosphodiesterase (AMP) (periplasm) | 2',3'-Cyclic AMP + H2O => 3'-AMP + H+ | periplasm | 3.1.4.16 | LF82_0344 | -
3'-nucleotidase (AMP) (periplasm) | 3'-AMP + H2O => Adenosine + Phosphate | periplasm | 3.1.3.6 | LF82_0344 | -
2',3'-cyclic-nucleotide phosphodiesterase (GMP) (periplasm) | 2',3'-Cyclic GMP + H2O => 3'-GMP + H+ | periplasm | 3.1.4.16 | LF82_0344 | -
3'-nucleotidase (GMP) (periplasm) | 3'-GMP + H2O => Guanosine + Phosphate | periplasm | 3.1.3.6 | LF82_0344 | -
adenylate kinase | AMP + ATP <=> 2 ADP | cytosol | 2.7.4.3 | LF82_0040 | -
adentylate kinase (GTP) | AMP + GTP <=> ADP + GDP | cytosol | 2.7.4.10, 2.7.4.4 | LF82_0040 | -
adenylate cyclase | ATP => cAMP + Diphosphate | cytosol | 4.6.1.1 | LF82_0395 | -
3',5'-cyclic-nucleotide phosphodiesterase | cAMP + H2O => AMP + H+ | cytosol | 3.1.4.17, 3.1.4.53 | LF82_0512 | -
ADPribose diphosphatase | ADPribose + H2O => AMP + 2 H+ + alpha-D-Ribose 5-phosphate | cytosol | 3.6.1.13 | LF82_1531 or LF82_1532 | -
AMP nucleosidase | AMP + H2O => Adenine + alpha-D-Ribose 5-phosphate | cytosol | 3.2.2.4 | LF82_0084 | -
adenine deaminase | Adenine + H2O + H+ => Hypoxanthine + Ammonium | cytosol | 3.5.4.2 | LF82_0034 | -
hypoxanthine dehydrogenase | H2O + Hypoxanthine + NAD+ => H+ + NADH + Xanthine | cytosol | 1.17.1.4 | LF82_2443 and LF82_2444 and LF82_2445 | -
purine-nucleoside phosphorylase (Xanthosine) | Phosphate + Xanthosine <=> alpha-D-Ribose 1-phosphate + Xanthine | cytosol | 2.4.2.-, 2.4.2.1 | LF82_2440 | -
purine-nucleoside phosphorylase (Adenosine) | Adenosine + Phosphate <=> Adenine + alpha-D-Ribose 1-phosphate | cytosol | 2.4.2.1 | LF82_0467 | -
adenine phosphoribosyltransferase | Adenine + 5-Phospho-alpha-D-ribose 1-diphosphate => AMP + Diphosphate | cytosol | 2.4.2.7, 2.4.2.8 | LF82_0103 | -
purine-nucleoside phosphorylase (Deoxyadenosine) | Deoxyadenosine + Phosphate <=> 2-Deoxy-D-ribose 1-phosphate + Adenine | cytosol | 2.4.2.1 | LF82_0467 | -
deoxyuridine phosphorylase | Deoxyuridine + Phosphate <=> 2-Deoxy-D-ribose 1-phosphate + Uracil | cytosol | 2.4.2.1, 2.4.2.2, 2.4.2.3 | LF82_0464 or LF82_0467 | -
purine-nucleoside phosphorylase (Deoxyguanosine) | Deoxyguanosine + Phosphate <=> 2-Deoxy-D-ribose 1-phosphate + Guanine | cytosol | 2.4.2.1, 2.4.2.4 | LF82_2440 or LF82_0467 | -
purine-nucleoside phosphorylase (Deoxyinosine) | Deoxyinosine + Phosphate <=> 2-Deoxy-D-ribose 1-phosphate + Hypoxanthine | cytosol | 2.4.2.1, 2.4.2.4 | LF82_2440 or LF82_0467 | -
thymidine phosphorylase | Phosphate + Thymidine <=> 2-Deoxy-D-ribose 1-phosphate + Thymine | cytosol | 2.4.2.2, 2.4.2.4 | LF82_0464 | -
hypoxanthine phosphoribosyltransferase (Hypoxanthine) | Hypoxanthine + 5-Phospho-alpha-D-ribose 1-diphosphate => IMP + Diphosphate | cytosol | 2.4.2.8 | LF82_0920 or LF82_1031 | -
5'-nucleotidase (IMP) | H2O + IMP => Inosine + Phosphate | cytosol | 3.1.3.5, 3.1.3.99 | LF82_2210 | -
Inosine hydrolase | H2O + Inosine => Hypoxanthine + D-Ribose | cytosol | 3.2.2.1, 3.2.2.2, 3.2.2.8 | LF82_1885 | -
purine-nucleoside phosphorylase (Inosine) | Inosine + Phosphate <=> Hypoxanthine + alpha-D-Ribose 1-phosphate | cytosol | 2.4.2.1, 2.4.2.15 | LF82_2440 or LF82_0467 | -
purine-nucleoside phosphorylase (Guanosine) | Guanosine + Phosphate <=> Guanine + alpha-D-Ribose 1-phosphate | cytosol | 2.4.2.1, 2.4.2.15 | LF82_2440 or LF82_0467 | -
guanine deaminase | Guanine + H2O + H+ => Ammonium + Xanthine | cytosol | 3.5.4.3 | LF82_0956 | -
xanthine dehydrogenase | H2O + NAD+ + Xanthine => H+ + NADH + Urate | cytosol | 1.17.1.4 | LF82_2443 and LF82_2444 and LF82_2445 | -
xanthine phosphoribosyltransferase | 5-Phospho-alpha-D-ribose 1-diphosphate + Xanthine => Diphosphate + Xanthosine 5'-phosphate | cytosol | 2.4.2.22, 2.4.2.8 | LF82_0920 | -
5'-nucleotidase (XMP) | H2O + Xanthosine 5'-phosphate => Phosphate + Xanthosine | cytosol | 3.1.3.5 | LF82_2210 | -
Xanthosine hydrolase | H2O + Xanthosine => D-Ribose + Xanthine | cytosol | 3.2.2.1 | LF82_1885 | -
guanine phosphoribosyltransferase | Guanine + 5-Phospho-alpha-D-ribose 1-diphosphate => GMP + Diphosphate | cytosol | 2.4.2.22, 2.4.2.7, 2.4.2.8 | LF82_0920 or LF82_1031 | -
guanylate kinase (GMP:ATP) | ATP + GMP <=> ADP + GDP | cytosol | 2.7.4.8 | LF82_0902 | -
5'-nucleotidase (GMP) | GMP + H2O => Guanosine + Phosphate | cytosol | 3.1.3.5 | LF82_2210 | -
guanosine kinase | ATP + Guanosine => ADP + GMP + H+ | cytosol | 2.7.1.73 | LF82_0936 | -
pyrimidine-nucleoside phosphorylase (uracil) | Phosphate + Uridine <=> alpha-D-Ribose 1-phosphate + Uracil | cytosol | 2.4.2.2, 2.4.2.3 | LF82_2357 | -
dihydrouracil dehydrogenase (NAD) | 5,6-dihydrouracil + NAD+ <=> H+ + NADH + Uracil | cytosol | 1.3.1.1 | LF82_3007 and LF82_3021 | -
pyrimidine oxygenase | H+ + NADH + O2 + Uracil => NAD+ + Ureidoacrylate peracid | cytosol | - | LF82_2049 and LF82_2054 | -
peroxyureidoacrylate hydrolase | H2O + Ureidoacrylate peracid => Carbamate + H+ + Peroxyaminoacrylate | cytosol | 3.5.1.110 | LF82_2050 | -
carbamate deaminase | Carbamate + 2 H+ => CO2 + Ammonium | cytosol | 3.5.1.110, 4.2.1.104 | none (spontaneous) | -
peroxyaminoacrylate reductase | NADH + Peroxyaminoacrylate => 3-Aminoacrylate + H2O + NAD+ | cytosol | - | LF82_2051 | -
3-aminoacrylate hydrolase | 3-Aminoacrylate + H2O + H+ => Malonate semialdehyde + Ammonium | cytosol | 3.5.1.- | LF82_2052 | -
malonic semialdehyde reductase | H+ + Malonate semialdehyde + NADPH => 3-Hydroxypropanoate + NADP+ | cytosol | 1.1.1.-, 1.1.1.298 | LF82_2053 or LF82_2829 | -
uracil phosphoribosyltransferase | 5-Phospho-alpha-D-ribose 1-diphosphate + Uracil => Diphosphate + UMP | cytosol | 2.4.2.9 | LF82_2383 | -
5'-nucleotidase (UMP) | H2O + UMP => Phosphate + Uridine | cytosol | 3.1.3.5 | LF82_2210 or LF82_3495 | -
uridine kinase (GTP:Uridine) | GTP + Uridine => GDP + H+ + UMP | cytosol | 2.7.1.48 | LF82_2356 | -
UMP kinase | ATP + UMP <=> ADP + UDP | cytosol | 2.7.4.14, 2.7.4.22, 2.7.4.4 | LF82_0323 or LF82_1797 | -
insosine kinase | ATP + Inosine => ADP + H+ + IMP | cytosol | 2.7.1.73 | LF82_0936 | -
Ap4A synthetase | 2 ATP + H+ => P1,P4-Bis(5'-adenosyl) tetraphosphate + Diphosphate | cytosol | 2.7.7 | LF82_1243 | -
Ap4A hydrolase | P1,P4-Bis(5'-adenosyl) tetraphosphate + H2O => 2 ADP + 2 H+ | cytosol | 3.6.1.41 | LF82_0097 | -
Ap5A hydrolase | P1,P5-Bis(5'-adenosyl) pentaphosphate + H2O => ADP + ATP + 2 H+ | cytosol | 3.6.1.61 | LF82_0097 | -
ATP amine hydrolysis (spontaneous) | ATP + H2O + H+ => ITP + Ammonium | cytosol | 3.5.4.17, 3.5.4.18 | none (spontaneous) | -
adentylate kinase (ITP) | AMP + ITP <=> ADP + IDP | cytosol | - | LF82_0040 | -
nucleoside-triphosphatase (ITP) | H2O + ITP => H+ + IDP + Phosphate | cytosol | 3.6.1, 3.6.1.5 | LF82_2021 or LF82_3506 | -
Nucleoside triphosphate pyrophosphorylase (itp) | H2O + ITP => H+ + IMP + Diphosphate | cytosol | 3.6.1.-, 3.6.1.8, 3.6.1.9 | LF82_1828 | -
CMP nucleosidase | CMP + H2O => Cytosine + alpha-D-Ribose 5-phosphate | cytosol | 3.2.2.10 | - | -
Cytosine deaminase | Cytosine + H2O + H+ => Ammonium + Uracil | cytosol | 3.5.4.1 | LF82_0338 | -
cytidylate kinase (CMP) | ATP + CMP <=> ADP + CDP | cytosol | 2.7.4.14, 2.7.4.25 | LF82_0323 | -
nucleoside-diphosphate kinase (ATP:CDP) | ATP + CDP <=> ADP + CTP | cytosol | 2.7.4.6 | LF82_1474 or LF82_0040 | -
nucleoside-triphosphatase (CTP) | CTP + H2O => CDP + H+ + Phosphate | cytosol | 3.6.1.15, 3.6.1.5 | LF82_2021 | -
ribonucleoside-diphosphate reductase (CDP) | CDP + Reduced thioredoxin => dCDP + H2O + Oxidized thioredoxin | cytosol | 1.17.4.1 | ((LF82_1511 and LF82_1512) and LF82_2322) or ((LF82_1511 and LF82_1512) and LF82_2324) | -
cytidylate kinase (dCMP) | ATP + dCMP <=> ADP + dCDP | cytosol | 2.7.4.13, 2.7.4.14, 2.7.4.25 | LF82_0323 | -
nucleoside-diphosphate kinase (ATP:dCDP) | ATP + dCDP <=> ADP + dCTP | cytosol | 2.7.4.6 | LF82_0040 or LF82_1474 | -
dCTP deaminase | dCTP + H2O + H+ => dUTP + Ammonium | cytosol | 3.5.4.13 | LF82_0443 | -
dUTP diphosphatase | dUTP + H2O => dUMP + H+ + Diphosphate | cytosol | 3.6.1.-, 3.6.1.23, 3.6.1.9 | LF82_0534 or LF82_1535 | -
5'-nucleotidase (dUMP) | dUMP + H2O => Deoxyuridine + Phosphate | cytosol | 3.1.3.5, 3.1.3.89 | LF82_3053 or LF82_2210 or LF82_3495 | -
deoxyuridine kinase (ATP:Deoxyuridine) | ATP + Deoxyuridine => ADP + dUMP + H+ | cytosol | 2.7.1.145, 2.7.1.21 | LF82_2239 | -
thymidylate synthase | dUMP + 5,10-Methylenetetrahydrofolate => 7,8-Dihydrofolate + dTMP | cytosol | 2.1.1.45 | LF82_2267 | -
dTMP kinase | ATP + dTMP <=> ADP + dTDP | cytosol | 2.7.4.12, 2.7.4.13, 2.7.4.9 | LF82_2273 | -
nucleoside-diphosphate kinase (ATP:dTDP) | ATP + dTDP <=> ADP + dTTP | cytosol | 2.7.4.6 | LF82_0040 or LF82_1474 | -
Nucleoside triphosphate pyrophosphorylase (dttp) | dTTP + H2O => dTMP + H+ + Diphosphate | cytosol | 3.6.1.19, 3.6.1.9 | LF82_1282 or LF82_1535 | -
5'-nucleotidase (dTMP) | dTMP + H2O => Phosphate + Thymidine | cytosol | 3.1.3.35, 3.1.3.5, 3.1.3.89 | LF82_3053 or LF82_2210 or LF82_3495 | -
thymidine kinase (ATP:thymidine) | ATP + Thymidine => ADP + dTMP + H+ | cytosol | 2.7.1.145, 2.7.1.21 | LF82_2239 | -
uridylate kinase dUMP | ATP + dUMP <=> ADP + dUDP | cytosol | 2.7.4.13, 2.7.4.4, 2.7.4.9 | LF82_1797 | -
nucleoside-diphosphate kinase (ATP:dUDP) | ATP + dUDP <=> ADP + dUTP | cytosol | 2.7.4.6 | LF82_1474 or LF82_0040 | -
Nucleoside triphosphate pyrophosphorylase (dctp) | dCTP + H2O => dCMP + H+ + Diphosphate | cytosol | 3.6.1.12, 3.6.1.65, 3.6.1.9 | LF82_1282 or LF82_1535 or LF82_1533 | -
5'-nucleotidase (dCMP) | dCMP + H2O => Deoxycytidine + Phosphate | cytosol | 3.1.3.5, 3.1.3.89 | LF82_2210 or LF82_3053 | -
deoxycytidine deaminase | Deoxycytidine + H2O + H+ => Deoxyuridine + Ammonium | cytosol | 3.5.4.5 | LF82_0282 | -
ribonucleoside-diphosphate reductase (CDP) (glutaredoxin) | CDP + glutaredoxin (reduced) => dCDP + glutaredoxin (oxidized) + H2O | cytosol | - | (LF82_0926 and (LF82_1514 and LF82_1515)) or (LF82_0928 and (LF82_1514 and LF82_1515)) or (LF82_0929 and (LF82_1514 and LF82_1515)) or (LF82_0927 and (LF82_1514 and LF82_1515)) | -
Nucleoside triphosphate pyrophosphorylase (ctp) | CTP + H2O => CMP + H+ + Diphosphate | cytosol | 3.6.1.65, 3.6.1.8, 3.6.1.9 | LF82_1533 or LF82_1282 | -
ribonucleoside-triphosphate reductase (CTP) (flavodoxin) | CTP + 2 Flavodoxin reduced + 2 H+ => dCTP + 2 flavodoxin semi oxidized + H2O | cytosol | - | (LF82_0676 and LF82_0730 and LF82_1513 and LF82_1516) or (LF82_0677 and LF82_0730 and LF82_1513 and LF82_1516) or (LF82_0676 and LF82_1513) or (LF82_0677 and LF82_1513) | -
Gp4G hydrolase | P1,P4-Bis(5'-guanosyl) tetraphosphate + H2O => 2 GDP + 2 H+ | cytosol | - | LF82_0097 | -
GTP amine hydrolysis (spontaneous) | GTP + H2O + H+ => Ammonium + XTP | cytosol | - | none (spontaneous) | -
nucleoside-triphosphatase (XTP) | H2O + XTP => H+ + Phosphate + XDP | cytosol | 3.6.1 | LF82_3506 | -
Nucleoside triphosphate pyrophosphorylase (xtp) | H2O + XTP => H+ + Diphosphate + Xanthosine 5'-phosphate | cytosol | 3.6.1.-, 3.6.1.66 | LF82_1828 | -
guanylate cyclase | GTP => 3',5'-Cyclic GMP + Diphosphate | cytosol | 4.6.1.1, 4.6.1.2 | - | -
3',5'-cyclic-nucleotide phosphodiesterase | 3',5'-Cyclic GMP + H2O => GMP + H+ | cytosol | 3.1.4.17, 3.1.4.35 | LF82_0512 | -
nucleoside-diphosphate kinase (ATP:GDP) | ATP + GDP <=> ADP + GTP | cytosol | 2.7.4.6 | LF82_0040 or LF82_1474 | -
nucleoside-diphosphate kinase (ATP:UDP) | ATP + UDP <=> ADP + UTP | cytosol | 2.7.4.6 | LF82_0040 or LF82_1474 | -
Nucleoside triphosphate pyrophosphorylase (utp) | H2O + UTP => H+ + Diphosphate + UMP | cytosol | 3.6.1.8, 3.6.1.9 | LF82_1282 | -
ribonucleoside-triphosphate reductase (UTP) (flavodoxin) | 2 Flavodoxin reduced + 2 H+ + UTP => dUTP + 2 flavodoxin semi oxidized + H2O | cytosol | - | (LF82_0676 and LF82_0730 and LF82_1513 and LF82_1516) or (LF82_0677 and LF82_0730 and LF82_1513 and LF82_1516) or (LF82_0676 and LF82_1513) or (LF82_0677 and LF82_1513) | -
nicotinate-nucleotide adenylyltransferase | ATP + H+ + Nicotinate D-ribonucleotide <=> Deamino-NAD+ + Diphosphate | cytosol | 2.7.7.1, 2.7.7.18 | LF82_1435 | -
5'-nucleotidase (XMP) | H2O + Xanthosine 5'-phosphate => Phosphate + Xanthosine | periplasm | 3.1.3.5 | LF82_2386 or LF82_0099 | -
5'-nucleotidase (IMP) | H2O + IMP => Inosine + Phosphate | periplasm | 3.1.3.5, 3.1.3.99 | LF82_2386 or LF82_0099 | -
5'-nucleotidase (dIMP) (periplasm) | dIMP + H2O => Deoxyinosine + Phosphate | periplasm | - | LF82_2386 or LF82_0099 | -
5'-nucleotidase (dUMP) | dUMP + H2O => Deoxyuridine + Phosphate | periplasm | 3.1.3.5, 3.1.3.89 | LF82_2386 or LF82_0099 | -
5'-nucleotidase (UMP) | H2O + UMP => Phosphate + Uridine | periplasm | 3.1.3.5 | LF82_2386 or LF82_0099 | -
5'-nucleotidase (dCMP) | dCMP + H2O => Deoxycytidine + Phosphate | periplasm | 3.1.3.5, 3.1.3.89 | LF82_2386 or LF82_0099 | -
5'-nucleotidase (CMP) | CMP + H2O => Cytidine + Phosphate | cytosol | 3.1.3.5, 3.1.3.91 | LF82_2210 | -
cytidine deaminase | Cytidine + H2O + H+ => Ammonium + Uridine | cytosol | 3.5.4.5 | LF82_0282 | -
cytidine kinase (GTP) | Cytidine + GTP => CMP + GDP + H+ | cytosol | 2.7.1.213, 2.7.1.48 | LF82_2356 | -
5'-nucleotidase (CMP) | CMP + H2O => Cytidine + Phosphate | periplasm | 3.1.3.5, 3.1.3.91 | LF82_2386 or LF82_0099 | -
5'-nucleotidase (dTMP) | dTMP + H2O => Phosphate + Thymidine | periplasm | 3.1.3.35, 3.1.3.5, 3.1.3.89 | LF82_2386 or LF82_0099 | -
5'-nucleotidase (dAMP) | dAMP + H2O => Deoxyadenosine + Phosphate | periplasm | 3.1.3.5, 3.1.3.89 | LF82_2386 or LF82_0099 | -
5'-nucleotidase (AMP) | AMP + H2O => Adenosine + Phosphate | cytosol | 3.1.3.5 | LF82_2210 | -
Adenosine deaminase | Adenosine + H2O + H+ => Inosine + Ammonium | cytosol | 3.5.4.4 | LF82_0033 | -
adenosine kinase | Adenosine + ATP => ADP + AMP + H+ | cytosol | 2.7.1.20, 2.7.1.74 | LF82_0040 | -
5'-nucleotidase (AMP) | AMP + H2O => Adenosine + Phosphate | periplasm | 3.1.3.5 | LF82_2386 or LF82_0099 | -
5'-nucleotidase (dGMP) | dGMP + H2O => Deoxyguanosine + Phosphate | periplasm | 3.1.3.5, 3.1.3.89 | LF82_2386 or LF82_0099 | -
5'-nucleotidase (GMP) | GMP + H2O => Guanosine + Phosphate | periplasm | 3.1.3.5 | LF82_2386 or LF82_0099 | -
nucleoside-triphosphatase (GTP) | GTP + H2O => GDP + H+ + Phosphate | cytosol | 3.6.1.15, 3.6.1.5, 3.6.5.1 | LF82_2021 | -
nucleoside-triphosphatase (GTP) (periplasm) | GTP + H2O => GDP + H+ + Phosphate | periplasm | 3.6.1.15, 3.6.1.5, 3.6.5.1 | LF82_0100 | -
Nucleoside triphosphate pyrophosphorylase (gtp) | GTP + H2O => GMP + H+ + Diphosphate | cytosol | 3.6.1.-, 3.6.1.8, 3.6.1.9 | LF82_1429 or LF82_1282 | -
Nucleoside triphosphate pyrophosphorylase (atp) | ATP + H2O => AMP + H+ + Diphosphate | cytosol | 3.6.1.8, 3.6.1.9 | LF82_1282 | -
Nucleoside triphosphate tripolyhydrolase | GTP + H2O => Guanosine + Inorganic triphosphate | cytosol | - | LF82_0478 | -
ribonucleoside-diphosphate reductase (ADP) | ADP + Reduced thioredoxin => dADP + H2O + Oxidized thioredoxin | cytosol | 1.17.4.1 | ((LF82_1511 and LF82_1512) and LF82_2324) or ((LF82_1511 and LF82_1512) and LF82_2322) | -
deoxyadenylate kinase | ATP + dAMP <=> ADP + dADP | cytosol | 2.7.4.11, 2.7.4.13, 2.7.4.3 | LF82_0040 | -
nucleoside-diphosphate kinase (ATP:dADP) | ATP + dADP <=> ADP + dATP | cytosol | 2.7.4.6 | LF82_0040 or LF82_1474 | -
dATP amine hydrolysis (spontaneous) | dATP + H2O + H+ => dITP + Ammonium | cytosol | - | none (spontaneous) | -
nucleoside-triphosphatase (dITP) | dITP + H2O => dIDP + H+ + Phosphate | cytosol | - | LF82_3506 | -
Nucleoside triphosphate pyrophosphorylase (ditp) | dITP + H2O => dIMP + H+ + Diphosphate | cytosol | 3.6.1.-, 3.6.1.66 | LF82_1828 | -
5'-nucleotidase (dIMP) | dIMP + H2O => Deoxyinosine + Phosphate | cytosol | - | LF82_3053 or LF82_2210 | -
Nucleoside triphosphate pyrophosphorylase (datp) | dATP + H2O => dAMP + H+ + Diphosphate | cytosol | 3.6.1.19, 3.6.1.9 | LF82_1282 or LF82_1529 | -
5'-nucleotidase (dAMP) | dAMP + H2O => Deoxyadenosine + Phosphate | cytosol | 3.1.3.5, 3.1.3.89 | LF82_3053 or LF82_2210 | -
Deoxyadenosine deaminase | Deoxyadenosine + H2O + H+ => Deoxyinosine + Ammonium | cytosol | 3.5.4.4 | LF82_0033 | -
ribonucleoside-diphosphate reductase (ADP) (glutaredoxin) | ADP + glutaredoxin (reduced) => dADP + glutaredoxin (oxidized) + H2O | cytosol | - | (LF82_0927 and (LF82_1514 and LF82_1515)) or (LF82_0928 and (LF82_1514 and LF82_1515)) or (LF82_0929 and (LF82_1514 and LF82_1515)) or (LF82_0926 and (LF82_1514 and LF82_1515)) | -
ribonucleoside-diphosphate reductase (GDP) | GDP + Reduced thioredoxin => dGDP + H2O + Oxidized thioredoxin | cytosol | 1.17.4.1 | ((LF82_1511 and LF82_1512) and LF82_2322) or ((LF82_1511 and LF82_1512) and LF82_2324) | -
deoxyguanylate kinase (dGMP:ATP) | ATP + dGMP <=> ADP + dGDP | cytosol | 2.7.4.12, 2.7.4.13, 2.7.4.8 | LF82_0902 | -
nucleoside-diphosphate kinase (ATP:dGDP) | ATP + dGDP <=> ADP + dGTP | cytosol | 2.7.4.6 | LF82_0040 or LF82_1474 | -
Nucleoside triphosphate pyrophosphorylase (dgtp) | dGTP + H2O => dGMP + H+ + Diphosphate | cytosol | 3.6.1.-, 3.6.1.19, 3.6.1.9 | LF82_1429 or LF82_1282 | -
5'-nucleotidase (dGMP) | dGMP + H2O => Deoxyguanosine + Phosphate | cytosol | 3.1.3.5, 3.1.3.89 | LF82_3053 or LF82_2210 | -
Nucleoside triphosphate tripolyhydrolase | dGTP + H2O => Deoxyguanosine + Inorganic triphosphate | cytosol | 3.1.5.1 | LF82_0478 | -
ribonucleoside-diphosphate reductase (GDP) (glutaredoxin) | GDP + glutaredoxin (reduced) => dGDP + glutaredoxin (oxidized) + H2O | cytosol | - | (LF82_0926 and (LF82_1514 and LF82_1515)) or (LF82_0928 and (LF82_1514 and LF82_1515)) or (LF82_0927 and (LF82_1514 and LF82_1515)) or (LF82_0929 and (LF82_1514 and LF82_1515)) | -
ribonucleoside-diphosphate reductase (UDP) | Reduced thioredoxin + UDP => dUDP + H2O + Oxidized thioredoxin | cytosol | 1.17.4.1 | ((LF82_1511 and LF82_1512) and LF82_2322) or ((LF82_1511 and LF82_1512) and LF82_2324) | -
ribonucleoside-diphosphate reductase (UDP) (glutaredoxin) | glutaredoxin (reduced) + UDP => dUDP + glutaredoxin (oxidized) + H2O | cytosol | - | (LF82_0926 and (LF82_1514 and LF82_1515)) or (LF82_0927 and (LF82_1514 and LF82_1515)) or (LF82_0928 and (LF82_1514 and LF82_1515)) or (LF82_0929 and (LF82_1514 and LF82_1515)) | -
ribonucleoside-triphosphate reductase (ATP) (flavodoxin) | ATP + 2 Flavodoxin reduced + 2 H+ => dATP + 2 flavodoxin semi oxidized + H2O | cytosol | - | (LF82_0676 and LF82_0730 and LF82_1513 and LF82_1516) or (LF82_0677 and LF82_0730 and LF82_1513 and LF82_1516) or (LF82_0676 and LF82_1513) or (LF82_0677 and LF82_1513) | -
ribonucleoside-triphosphate reductase (GTP) (flavodoxin) | 2 Flavodoxin reduced + GTP + 2 H+ => dGTP + 2 flavodoxin semi oxidized + H2O | cytosol | - | (LF82_0676 and LF82_0730 and LF82_1513 and LF82_1516) or (LF82_0677 and LF82_0730 and LF82_1513 and LF82_1516) or (LF82_0676 and LF82_1513) or (LF82_0677 and LF82_1513) | -
diguanylate cyclase | 2 GTP => cyclic diguanosine monophosphate + 2 Diphosphate | cytosol | - | dgc6 or dgc1 or dgc2 or dgc7 or yedQ or dgc3 or dgc4 or dgc5 | -

Genes: LF82_0344, LF82_2052, LF82_0033, LF82_0034, LF82_0040, LF82_0395, LF82_1531, LF82_1532, LF82_0103, LF82_0084, LF82_0097, LF82_1243, LF82_0338, LF82_0282, LF82_2356, LF82_0323, LF82_0443, LF82_0902, LF82_2273, LF82_3007, LF82_3021, LF82_2239, LF82_0464, LF82_0467, LF82_0534, LF82_1535, LF82_0936, LF82_0956, LF82_0920, LF82_1031, LF82_2443, LF82_2444, LF82_2445, LF82_1885, LF82_2053, LF82_2829, LF82_1474, LF82_1435, LF82_3053, LF82_2210, LF82_3495, LF82_2386, LF82_0099, LF82_2021, LF82_3506, LF82_0100, LF82_1429, LF82_1282, LF82_1828, LF82_1533, LF82_1529, LF82_0478, LF82_0512, LF82_2051, LF82_2440, LF82_2357, LF82_2049, LF82_2054, LF82_1511, LF82_1512, LF82_2324, LF82_2322, LF82_0927, LF82_1514, LF82_1515, LF82_0928, LF82_0929, LF82_0926, LF82_0676, LF82_0730, LF82_1513, LF82_1516, LF82_0677, LF82_2267, LF82_1797, LF82_2383, LF82_2050, dgc6, dgc1, dgc2, dgc7, yedQ, dgc3, dgc4, dgc5

Subsystem: Nucleotide Salvage Pathway